Lysine metabolism in Escherichia coli 2862600
Subsystem of AGORA2 Escherichia coli 2862600, a genome-scale metabolic model of Escherichia coli 2862600, version 2.01. It holds 22 reactions and 24 genes.

1. Lysine biosynthesis AAA pathway 2/AcetylCoA to Lysine (ACCOALYS2)
   N2-Acetyl-L-aminoadipyl-delta-phosphate + NADPH => N2-Acetyl-L-aminoadipate semialdehyde + NADP+ + phosphate  (cytosol)
   Genes: WP_000799956.1 or EC2862600_RS20115

2. N2-(D-1-carboxylethyl)-L-lysine:NADP+ oxidoreductase (L-lysine-forming) (CELYSOR)
   H2O + Lysopine + NADP+ <=> H+ + L-lysine + NADPH + Pyruvate  (cytosol)
   Genes: WP_001295331.1 or EC2862600_RS03205

3. Formation of Homocitrulline (HMCRNc)
   Carbamoyl phosphate + L-lysine <=> H+ + Homocitrulline + phosphate  (cytosol)
   Genes: WP_001400148.1

4. Lysine 2,3-aminomutase (EC 5.4.3.2) (LYSAM)
   L-lysine <=> (3S)-3,6-Diaminohexanoate  (cytosol)
   Genes: EC2862600_RS24145

5. lysine decarboxylase (LYSDC), EC 4.1.1.18
   H+ + L-lysine => 1,5-Diaminopentane + CO2  (cytosol)
   Genes: (WP_000978651.1 or WP_001295380.1) or EC2862600_RS23930 or EC2862600_RS02135

6. Cadaverine aminotranferase (DAPAT)
   1,5-Diaminopentane + 2-Oxoglutarate => L-glutamate + H2O + H+ + Piperideine  (cytosol)

7. 5-aminopentanoate:2-oxoglutarate aminotransferase (APTNAT), EC 2.6.1.48
   5-Aminopentanoate + 2-Oxoglutarate <=> L-glutamate + 5-Oxopentanoate  (cytosol)

8. succinyldiaminopimelate transaminase (SDPTA), EC 2.6.1.17
   2-Oxoglutarate + N-Succinyl-LL-2,6-diaminoheptanedioate <=> L-glutamate + N-Succinyl-2-L-amino-6-oxoheptanedioate  (cytosol)
   Genes: 1116024.3.3889_8.peg

9. glutarate-semialdehyde:NAD+ oxidoreductase (OXPTNDH), EC 1.2.1.20
   H2O + NAD+ + 5-Oxopentanoate <=> Glutarate + 2 H+ + NADH  (cytosol)

10. glutaryl-CoA synthetase (GLCOAS), EC 6.2.1.6
   ATP + CoA + Glutarate => ADP + glutaryl-CoA(5-) + phosphate  (cytosol)

11. Piperideine dehydrogenase (PPRDNDH), EC 1.5.1
   2 H2O + NAD+ + Piperideine => 5-Aminopentanoate + H+ + NADH  (cytosol)

12. Lysine racemase (LYSR)
   L-lysine <=> D-lysine  (cytosol)
   Genes: EC2862600_RS22475 or EC2862600_RS13740

13. D-2,6-Diaminohexanoic acid 5,6-aminomutase (DAHAM)
   D-lysine <=> 2,5-Diaminohexanoate  (cytosol)
   Genes: WP_000045291.1

14. 4-hydroxy-tetrahydrodipicolinate synthase (4HTHDS)
   L-Aspartate 4-semialdehyde + Pyruvate <=> 4-hydroxy-tetrahydrodipicolinate + H2O + H+  (cytosol)
   Genes: 1116024.3.2820.peg

15. 4-hydroxy-tetrahydrodipicolinate reductase (4HTHDR)
   4-hydroxy-tetrahydrodipicolinate + H+ + NADH <=> H2O + NAD+ + 2,3,4,5-Tetrahydrodipicolinate  (cytosol)
   Genes: 1116024.3.259.peg

16. tetrahydrodipicolinate succinylase (THDPS), EC 2.3.1.117
   H2O + Succinyl-CoA + 2,3,4,5-Tetrahydrodipicolinate => CoA + N-Succinyl-2-L-amino-6-oxoheptanedioate  (cytosol)
   Genes: 1116024.3.400.peg

17. N-acetyl-L,L-diaminopimelate deacetylase (DAPDA), EC 3.5.1.47
   H2O + N6-Acetyl-LL-2,6-diaminoheptanedioate <=> LL-2,6-Diaminoheptanedioate + Acetate  (cytosol)
   Genes: 1116024.3.4393_17.peg

18. diaminopimelate epimerase (DAPE), EC 5.1.1.7
   LL-2,6-Diaminoheptanedioate <=> meso-2,6-Diaminoheptanedioate  (cytosol)
   Genes: EC2862600_RS22285 or WP_001160654.1

19. diaminopimelate decarboxylase (DAPDC), EC 4.1.1.20
   meso-2,6-Diaminoheptanedioate + H+ => CO2 + L-lysine  (cytosol)
   Genes: 1116024.3.2500_21.peg or 1116024.3.4410_22.peg

20. HMR 6975 (HMR_6975), EC 2.1.1.43
   S-Adenosyl-L-methionine + Peptidyl-L-lysine => Protein N6-Methyl-L-Lysine + S-Adenosyl-L-homocysteine  (cytosol)
   Genes: EC2862600_RS13140

21. S-Adenosyl-L-Methionine:Cytochrome-C-L-Lysine N6-Methyltransferase (HMR_6976), EC 2.1.1.43
   Protein N6-Methyl-L-Lysine + S-Adenosyl-L-methionine => Protein N6,N6-dimethyl-L-lysine + S-Adenosyl-L-homocysteine  (cytosol)
   Genes: EC2862600_RS13140

22. succinyl-diaminopimelate desuccinylase (SDPDS), EC 3.5.1.18
   H2O + N-Succinyl-LL-2,6-diaminoheptanedioate => LL-2,6-Diaminoheptanedioate + Succinate  (cytosol)
   Genes: 1116024.3.2813.peg